Generated by homology with MetaCyc database (JunGeng/Microbiota-D3): CDP-4-dehydro-3,6-dideoxy-D-glucose biosynthesis
Organism: an organism or community that the file does not name
3 reactions and 3 genes.

1. alpha-D-glucose-1-phosphate cytidylyltransferase (2.7.7.33-RXN), EC 2.7.7.33
   CTP + alpha-D-glucopyranose 1-phosphate + H+ <-> CDP-alpha-D-glucose + diphosphate  (system)
   Genes: WP_008116201.1
   Rhea 18216; KEGG R00956

2. CDP-D-glucose-4,6-dehydratase (CDP-GLUCOSE-46-DEHYDRATASE-RXN), EC 4.2.1.45
   CDP-alpha-D-glucose -> CDP-4-dehydro-6-deoxy-alpha-D-glucose + H2O  (system)
   Genes: WP_040892898.1
   Rhea 17156; KEGG R02426

3. CDP-4-dehydro-6-deoxyglucose reductase (1.17.1.1-RXN), EC 1.17.1.1
   CDP-4-dehydro-6-deoxy-alpha-D-glucose + NADH-P-OR-NOP + H+ -> CDP-4-dehydro-3,6-dideoxy-alpha-D-glucose + NAD(P)+ + H2O  (system)
   Genes: WP_008116206.1
   Rhea 19659, 19655; KEGG R03392

Genes: WP_040892898.1, WP_008116201.1, WP_008116206.1